One subsystem of AGORA2 Edwardsiella tarda DT, a genome-scale metabolic model of Edwardsiella tarda DT, version 2.01: 3 reactions and 4 genes.

1. Superoxide Dismutase, EC 1.15.1.1
   2 H+ + 2 superoxide -> Hydrogen peroxide + O2  (cytosol)
   Genes: ETDT_RS01000 or ETDT_RS10260

2. hydrogen peroxide reductase (thioredoxin), EC 1.11.1.7
   Hydrogen peroxide + Reduced thioredoxin -> 2 H2O + Oxidized thioredoxin  (cytosol)
   Genes: ETDT_RS17145

3. Hydrogen-Peroxide:Hydrogen-Peroxide Oxidoreductase Ec:1.11.1.6
   2 Hydrogen peroxide -> 2 H2O + O2  (cytosol)
   Genes: ETDT_RS11205 or ETDT_RS11205

Subsystem: ROS detoxification